Fatty acid biosynthesis in an organism or community that the file does not name
Subsystem of EcanceriGB1 (maureencarey/paradigm), a genome-scale metabolic model of an organism or community that the file does not name. It holds 16 reactions and 2 genes.
The model file names no subsystems; reactions are grouped by the subsystem or pathway that their identifiers have in BiGG, VMH, KEGG or MetaCyc, so a group may be only a fragment of its pathway.

1. CDP-diacylglycerol synthetase (n-C18 1)
   CTP + H+ + 1,2-dioctadec-9-enoyl-sn-glycerol 3-phosphate => CDP-1,2-dioctadec-9-enoylglycerol + Diphosphate  (cytoplasm)
   Genes: ECANGB1_306-t39_1-p1

2. CDP-diacylglycerol synthetase (n-C18 2)
   CTP + H+ + 1,2-dioctadec-9-12-dienoyl-sn-glycerol 3-phosphate => CDP-1,2-dioctadec-9-12-dienoylglycerol + Diphosphate  (cytoplasm)
   Genes: ECANGB1_306-t39_1-p1

3. CDP-diacylglycerol synthetase (n-C18 4)
   CTP + H+ + 1,2-dioctadec-6-9-12-15-tetraenoyl-sn-glycerol 3-phosphate => CDP-1,2-dioctadec-6-9-12-15-tetraenoylglycerol + Diphosphate  (cytoplasm)
   Genes: ECANGB1_306-t39_1-p1

4. Fatty acid  CoA ligase  octadecynoate
   ATP + CoA + Octadecadienoate n C182 => AMP + Octadecynoyl CoA n C182CoA + Diphosphate  (cytoplasm)
   Genes: ECANGB1_2528-t39_1-p1

5. CDP-diacylglycerol synthetase (n-C18 3)
   CTP + H+ + 1,2-dioctadec-6-9-12-trienoyl-sn-glycerol 3-phosphate => CDP-1,2-dioctadec-6-9-12-trienoylglycerol + Diphosphate  (cytoplasm)
   Genes: ECANGB1_306-t39_1-p1

6. CDP-diacylglycerol synthetase (n-C18 3)
   CTP + H+ + 1,2-dioctadec-9-12-15-trienoyl-sn-glycerol 3-phosphate => CDP-1,2-dioctadec-9-12-15-trienoylglycerol + Diphosphate  (cytoplasm)
   Genes: ECANGB1_306-t39_1-p1

7. Phospholipase D (18:1(9Z)/18:2(9Z,12Z)) (phosphatidylcholine)
   H2O + Phosphatidylcholine(18:1(9Z)/18:2(9Z,12Z)) => Choline + H+ + 1-9-octadecenoyl-2-9,12-octadecadienoyl-sn-glycerol-3-phosphate  (cytoplasm)

8. Phospholipase D (16:1(9Z)/16:1(9Z)) (phosphatidylethanolamine)
   H2O + Phosphatidylethanolamine (dihexadec-9enoyl, n-C16:1) => Ethanolamine + H+ + 1,2-dihexadec-9-enoyl-sn-glycerol 3-phosphate  (cytoplasm)

9. Phospholipase D (16:1(9Z)/18:3(6Z,9Z,12Z)) (phosphatidylcholine)
   H2O + Phosphatidylcholine(16:1(9Z)/18:3(6Z,9Z,12Z)) => Choline + H+ + 1-9-hexadecenoyl-2-6,9,12-octadecatrienoyl-sn-glycerol-3-phosphate  (cytoplasm)

10. Phospholipase D (16:1(9Z)/18:3(6Z,9Z,12Z)) (phosphatidylethanolamine)
   H2O + Phosphatidylethanolamine(16:1(9Z)/18:3(6Z,9Z,12Z)) => Ethanolamine + H+ + 1-9-hexadecenoyl-2-6,9,12-octadecatrienoyl-sn-glycerol-3-phosphate  (cytoplasm)

11. Phospholipase D (16:0/18:3(6Z,9Z,12Z)) (phosphatidylcholine)
   H2O + Phosphatidylcholine(16:0/18:3(6Z,9Z,12Z)) => Choline + H+ + 1-hexadecanoyl-2-6,9,12-octadecatrienoyl-sn-glycerol-3-phosphate  (cytoplasm)

12. Phospholipase D (18:1(9Z)/16:0) (phosphatidylcholine)
   H2O + Phosphatidylcholine(18:1(9Z)/16:0) => Choline + H+ + 1-(9Z)-octadecenoyl,2-hexadecanoyl-sn-glycerol 3-phosphate  (cytoplasm)

13. Phospholipase D (20:5(5Z,8Z,11Z,14Z,17Z)/18:2(9Z,12Z)) (phosphatidylcholine)
   H2O + Phosphatidylcholine(20:5(5Z,8Z,11Z,14Z,17Z)/18:2(9Z,12Z)) => Choline + H+ + 1-5,8,11,14,17-eicosapentaenoyl-2-9,12-octadecadienoyl-sn-glycerol-3-phosphate  (cytoplasm)

14. Phospholipase A2 (18:0/18:2(9Z,12Z)) (phosphatidylethanolamine)
   H2O + Phosphatidylethanolamine(18:0/18:2(9Z,12Z)) => 1-Acyl-sn-glycero-3-phosphoethanolamine (n-C18:0) + H+ + Linoleic acid (all cis C18:2) n-6  (cytoplasm)

15. Phospholipase A2 (18:1(9Z)/22:6(4Z,7Z,10Z,13Z,16Z,19Z)) (phosphatidylethanolamine)
   H2O + Phosphatidylethanolamine(18:1(9Z)/22:6(4Z,7Z,10Z,13Z,16Z,19Z)) => 1-Acyl-sn-glycero-3-phosphoethanolamine (n-C18:1) + Cervonic acid, C22:6 n-3 + H+  (cytoplasm)

16. Phospholipase A2 (16:1(9Z)/18:1(9Z)) (phosphatidylethanolamine)
   H2O + Phosphatidylethanolamine(16:1(9Z)/18:1(9Z)) => 1-Acyl-sn-glycero-3-phosphoethanolamine (n-C16:1) + H+ + Octadecenoate (n-C18:1)  (cytoplasm)